Cardiolipin Biosynthesis CL(18:2(9Z,12Z)/18:2(9Z,12Z)/20:3(5Z,8Z,11Z)/20:4(8Z,11Z,14Z,17Z)) (SMP0085285, PW086303)

Organism: Caenorhabditis elegans
Category: Metabolite Pathway / Metabolic

Summary:
Cardiolipin (CL) is an important component of the inner mitochondrial membrane where it constitutes about 20% of the total lipid composition. It is essential for the optimal function of numerous enzymes that are involved in mitochondrial energy metabolism (Wikipedia). Cardiolipin biosynthesis occurs mainly in the mitochondria, but there also exists an alternative synthesis route for CDP-diacylglycerol that takes place in the endoplasmic reticulum. This second route may supplement this pathway. All membrane-localized enzymes are coloured dark green in the image. First, dihydroxyacetone phosphate (or glycerone phosphate) from glycolysis is used by the cytosolic enzyme glycerol-3-phosphate dehydrogenase [NAD(+)] to synthesize sn-glycerol 3-phosphate. Second, the mitochondrial outer membrane enzyme glycerol-3-phosphate acyltransferase esterifies an acyl-group to the sn-1 position of sn-glycerol 3-phosphate to form 1-acyl-sn-glycerol 3-phosphate (lysophosphatidic acid or LPA). Third, the enzyme 1-acyl-sn-glycerol-3-phosphate acyltransferase converts LPA into phosphatidic acid (PA or 1,2-diacyl-sn-glycerol 3-phosphate) by esterifying an acyl-group to the sn-2 position of the glycerol backbone. PA is then transferred to the inner mitochondrial membrane to continue cardiolipin synthesis. Fourth, magnesium-dependent phosphatidate cytidylyltransferase catalyzes the conversion of PA into CDP-diacylglycerol. Fifth, CDP-diacylglycerol--glycerol-3-phosphate 3-phosphatidyltransferase synthesizes phosphatidylglycerophosphate (PGP). Sixth, phosphatidylglycerophosphatase and protein-tyrosine phosphatase dephosphorylates PGP to form phosphatidylglycerol (PG). Last, cardiolipin synthase catalyzes the synthesis of cardiolipin by transferring a phosphatidyl group from a second CDP-diacylglycerol to PG.

Proteins:
Probable glycerol-3-phosphate dehydrogenase 2 (gpdh-2, P34517); Probable cardiolipin synthase (CMP-forming) (crls-1, O01916); Uncharacterized protein (F13D11.3, Q19388); CDP-diacylglycerol--glycerol-3-phosphate 3-phosphatidyltransferase (pgs-1, Q9BL79); Phosphatidate cytidylyltransferase (cdgs-1, P53439); Putative 1-acyl-sn-glycerol-3-phosphate acyltransferase acl-1 (acl-1, Q93841); Probable glycerol-3-phosphate acyltransferase, mitochondrial (acl-6, Q22949)

Metabolites:
CDP-DG(18:2(9Z,12Z)/18:2(9Z,12Z)); CDP-DG(20:3(5Z,8Z,11Z)/20:4(8Z,11Z,14Z,17Z)); CL(18:2(9Z,12Z)/18:2(9Z,12Z)/20:3(5Z,8Z,11Z)/20:4(8Z,11Z,14Z,17Z)); Coenzyme A; Cytidine monophosphate; Cytidine triphosphate; Dihydroxyacetone phosphate; Glycerol 3-phosphate; Hydrogen Ion; LPA(18:2(9Z,12Z)/0:0); Linoleoyl-CoA; NAD; NADH; PA(18:2(9Z,12Z)/18:2(9Z,12Z)); PG(18:2(9Z,12Z)/18:2(9Z,12Z)); PGP(18:2(9Z,12Z)/18:2(9Z,12Z)); Phosphate; Pyrophosphate; Water

Steps:
1. NADH + Dihydroxyacetone phosphate + Hydrogen Ion => NAD + Glycerol 3-phosphate; catalysed by Glycerol-3-phosphate dehydrogenase [NAD(+)], cytoplasmic (gpdh-2)
2. Linoleoyl-CoA + Glycerol 3-phosphate => Coenzyme A + LPA(18:2(9Z,12Z)/0:0); catalysed by Probable glycerol-3-phosphate acyltransferase, mitochondrial (acl-6)
3. Linoleoyl-CoA + LPA(18:2(9Z,12Z)/0:0) => Coenzyme A + PA(18:2(9Z,12Z)/18:2(9Z,12Z)); catalysed by Putative 1-acyl-sn-glycerol-3-phosphate acyltransferase acl-1 (acl-1)
4. Transport: PA(18:2(9Z,12Z)/18:2(9Z,12Z)) [Mitochondrial Outer Membrane] => PA(18:2(9Z,12Z)/18:2(9Z,12Z)) [Mitochondrial Inner Membrane]
5. Cytidine triphosphate + PA(18:2(9Z,12Z)/18:2(9Z,12Z)) => CDP-DG(18:2(9Z,12Z)/18:2(9Z,12Z)) + Pyrophosphate; catalysed by Phosphatidate cytidylyltransferase (cdgs-1); EC 2.7.7.41
6. CDP-DG(18:2(9Z,12Z)/18:2(9Z,12Z)) + Glycerol 3-phosphate => Cytidine monophosphate + PGP(18:2(9Z,12Z)/18:2(9Z,12Z)); catalysed by CDP-diacylglycerol--glycerol-3-phosphate 3-phosphatidyltransferase (pgs-1); EC 2.7.8.5
7. Water + PGP(18:2(9Z,12Z)/18:2(9Z,12Z)) => Phosphate + PG(18:2(9Z,12Z)/18:2(9Z,12Z)); catalysed by Uncharacterized protein (F13D11.3)
8. CDP-DG(20:3(5Z,8Z,11Z)/20:4(8Z,11Z,14Z,17Z)) + PG(18:2(9Z,12Z)/18:2(9Z,12Z)) => Cytidine monophosphate + CL(18:2(9Z,12Z)/18:2(9Z,12Z)/20:3(5Z,8Z,11Z)/20:4(8Z,11Z,14Z,17Z)); catalysed by Probable cardiolipin synthase (CMP-forming) (crls-1)

Linked pathways:
Glycolysis via Dihydroxyacetone phosphate

References:
PMID 22409430, PMID 28978773, PMID 26121959, PMID 7906398, PMID 9851916, PMID 24449268